Pathway: Biosynthesis of secondary metabolites - Methylosinus sp. C49 (part 2 of 2)
KEGG pathway mecq01110
Organism: Methylosinus sp. C49 (Prokaryotes > Bacteria > Alphaproteobacteria > Methylosinus)
Projected from a reference pathway through KEGG orthologs, so not all of it need apply to this organism.

## Further reactions
  L-Histidine => Hercynine. L-Histidine + 3 S-Adenosyl-L-methionine + H+ <=> Hercynine + 3 S-Adenosyl-L-homocysteine (R01169, EC 2.1.1.44). Catalysed by L-histidine Nalpha-methyltransferase: MSC49_33380.
  trans,trans-Farnesyl diphosphate <=> di-trans,poly-cis-Undecaprenyl diphosphate. trans,trans-Farnesyl diphosphate + 8 Isopentenyl diphosphate <=> di-trans,poly-cis-Undecaprenyl diphosphate + 8 Diphosphate (R06447, EC 2.5.1.31). Catalysed by undecaprenyl diphosphate synthase: uppS2 (MSC49_25800).
  trans,trans-Farnesyl diphosphate <=> all-trans-Octaprenyl diphosphate. trans,trans-Farnesyl diphosphate + 5 Isopentenyl diphosphate <=> all-trans-Octaprenyl diphosphate + 5 Diphosphate (R09248, EC 2.5.1.90). Catalysed by octaprenyl-diphosphate synthase: ispB (MSC49_18420).
  S-Farnesyl protein <=> Protein C-terminal S-farnesyl-L-cysteine. S-Farnesyl protein + H2O <=> Protein C-terminal S-farnesyl-L-cysteine + Peptide (R09845, EC 3.4.24.84). Catalysed by STE24 endopeptidase: MSC49_14540.
  Acyl-carrier protein + Malonyl-CoA <=> Malonyl-[acyl-carrier protein]. Malonyl-CoA + Acyl-carrier protein <=> CoA + Malonyl-[acyl-carrier protein] (R01626, EC 2.3.1.39). Catalysed by [acyl-carrier-protein] S-malonyltransferase: fabD (MSC49_06080).
  Acetyl-CoA <=> Malonyl-CoA. ATP + Acetyl-CoA + HCO3- <=> ADP + Orthophosphate + Malonyl-CoA (R00742, EC 6.4.1.2). Catalysed by acetyl-CoA carboxylase, biotin carboxylase subunit: accC (MSC49_32540); acetyl-CoA carboxylase carboxyl transferase subunit alpha: accA (MSC49_13670); acetyl-CoA carboxylase carboxyl transferase subunit beta: accD (MSC49_01030); acetyl-CoA carboxylase biotin carboxyl carrier protein: accB (MSC49_32550).
  Acetate <=> Acetyl-CoA. ATP + Acetate + CoA <=> AMP + Diphosphate + Acetyl-CoA (R00235, EC 6.2.1.1). Catalysed by acetyl-CoA synthetase: acsA (MSC49_06060).
  Acetaldehyde <=> Acetate. Acetaldehyde + NADP+ + H2O <=> Acetate + NADPH + H+ (R00711, EC 1.2.1.-). Catalysed by aldehyde dehydrogenase: MSC49_10540.
  Malonyl-CoA <=> Dodecanoyl-[acyl-carrier protein]. Malonyl-CoA + Acetyl-CoA <=> Dodecanoyl-[acyl-carrier protein] (R11671). Catalysed by 3-oxoacyl-[acyl-carrier protein] reductase: fabG (MSC49_06100); enoyl-[acyl-carrier protein] reductase I: fabI_1 (MSC49_06590), fabI_2 (MSC49_10810); [acyl-carrier-protein] S-malonyltransferase: fabD.
  L-Aspartate <=> Oxaloacetate. L-Aspartate + 2-Oxoglutarate <=> Oxaloacetate + L-Glutamate (R00355, EC 2.6.1.1). Catalysed by aspartate aminotransferase: aatA3.
  Pyruvate <=> Phosphoenolpyruvate. ATP + Pyruvate + H2O <=> AMP + Phosphoenolpyruvate + Orthophosphate (R00199, EC 2.7.9.2). Catalysed by pyruvate, water dikinase: ppsA (MSC49_41900).
  Pyruvate <=> Phosphoenolpyruvate. ATP + Pyruvate <=> ADP + Phosphoenolpyruvate (R00200, EC 2.7.1.40). Catalysed by pyruvate kinase: pykA (MSC49_22620), MSC49_31290.
  Pyruvate <=> Acetyl-CoA. Pyruvate + CoA + NAD+ <=> Acetyl-CoA + CO2 + NADH + H+ (R00209, EC 1.2.1.104). Catalysed by pyruvate dehydrogenase E1 component subunit alpha: pdhA (MSC49_30200); pyruvate dehydrogenase E1 component subunit beta: MSC49_30170; dihydrolipoyl dehydrogenase: lpdA2, lpdA1; pyruvate dehydrogenase E2 component (dihydrolipoyllysine-residue acetyltransferase): MSC49_30160.
  Sinapyl alcohol <=> Syringyl lignin (R03919, EC 1.11.1.21). Catalysed by catalase-peroxidase: katG (MSC49_24400).
  3,4-Dihydroxy-L-phenylalanine <=> Dopamine. 3,4-Dihydroxy-L-phenylalanine <=> Dopamine + CO2 (R02080, EC 4.1.1.28). Catalysed by aromatic-L-amino-acid/L-tryptophan decarboxylase: MSC49_09560.
  L-Tyrosine <=> 3-(4-Hydroxyphenyl)pyruvate. L-Tyrosine + 2-Oxoglutarate <=> 3-(4-Hydroxyphenyl)pyruvate + L-Glutamate (R00734, EC 2.6.1.1, 2.6.1.9). Catalysed by aspartate aminotransferase: aatA3; histidinol-phosphate aminotransferase: hisC.
  L-Tyrosine <=> Tyramine. L-Tyrosine <=> Tyramine + CO2 (R00736, EC 4.1.1.28). Catalysed by aromatic-L-amino-acid/L-tryptophan decarboxylase: MSC49_09560.
  Coniferyl alcohol <=> Guaiacyl lignin (R02596, EC 1.11.1.21). Catalysed by catalase-peroxidase: katG.
  4-Coumaryl alcohol <=> p-Hydroxyphenyl lignin (R04007, EC 1.11.1.21). Catalysed by catalase-peroxidase: katG.
  Chloroxanthin <=> 3,4-Dihydrospheroidene. Chloroxanthin + S-Adenosyl-L-methionine <=> 3,4-Dihydrospheroidene + S-Adenosyl-L-homocysteine (R07533, EC 2.1.1.210). Catalysed by demethylspheroidene O-methyltransferase: MSC49_06020.
  Demethylspheroidene <=> Spheroidene. Demethylspheroidene + S-Adenosyl-L-methionine <=> Spheroidene + S-Adenosyl-L-homocysteine (R07535, EC 2.1.1.210). Catalysed by demethylspheroidene O-methyltransferase: MSC49_06020.
  Dimethylallyl diphosphate <=> tRNA containing 6-isopentenyladenosine. Dimethylallyl diphosphate + tRNA adenine <=> Diphosphate + tRNA containing 6-isopentenyladenosine (R01122, EC 2.5.1.75). Catalysed by tRNA dimethylallyltransferase: miaA (MSC49_27560).
  Dimethylallyl diphosphate <=> 1-Hydroxy-2-methyl-2-butenyl 4-diphosphate. Dimethylallyl diphosphate + 2 Oxidized ferredoxin + H2O <=> 1-Hydroxy-2-methyl-2-butenyl 4-diphosphate + 2 Reduced ferredoxin + 2 H+ (R08210, EC 1.17.7.4). Catalysed by 4-hydroxy-3-methylbut-2-en-1-yl diphosphate reductase: ispH1.
  Isochorismate <=> (2S,3S)-2,3-Dihydro-2,3-dihydroxybenzoate. Isochorismate + H2O <=> (2S,3S)-2,3-Dihydro-2,3-dihydroxybenzoate + Pyruvate (R03037, EC 3.3.2.1). Catalysed by bifunctional isochorismate lyase / aryl carrier protein: MSC49_37290.
  (2S,3S)-2,3-Dihydro-2,3-dihydroxybenzoate <=> 2,3-Dihydroxybenzoate. (2S,3S)-2,3-Dihydro-2,3-dihydroxybenzoate + NAD+ <=> 2,3-Dihydroxybenzoate + NADH + H+ (R01505, EC 1.3.1.28). Catalysed by 2,3-dihydro-2,3-dihydroxybenzoate dehydrogenase: MSC49_37280.
  2,3-Dihydroxybenzoate <=> Enterochelin. 6 ATP + 3 2,3-Dihydroxybenzoate + 3 L-Serine <=> Enterochelin + 6 AMP + 6 Diphosphate (R07644, EC 6.3.2.14). Catalysed by bifunctional isochorismate lyase / aryl carrier protein: MSC49_37290; 2,3-dihydroxybenzoate---[aryl-carrier protein] ligase: entE (MSC49_37300); L-serine---[L-seryl-carrier protein] ligase: MSC49_37330.
  Isochorismate <=> Salicylate. Isochorismate <=> Salicylate + Pyruvate (R06602, EC 4.2.99.21). Catalysed by isochorismate pyruvate lyase: MSC49_22550.
  2-Oxoglutarate <=> Succinyl-CoA. 2-Oxoglutarate + CoA + NAD+ <=> Succinyl-CoA + CO2 + NADH + H+ (R08549, EC 1.2.1.105). Catalysed by 2-oxoglutarate dehydrogenase E1 component: sucA (MSC49_15160); dihydrolipoyl dehydrogenase: lpdA2, lpdA1; 2-oxoglutarate dehydrogenase E2 component (dihydrolipoamide succinyltransferase): sucB2 (MSC49_15170).
  L-Glutamate <=> 2-Oxoglutarate. 2 L-Glutamate + NADP+ <=> L-Glutamine + 2-Oxoglutarate + NADPH + H+ (R00114, EC 1.4.1.13). Catalysed by glutamate synthase (NADPH) large chain: gltB (MSC49_23940); glutamate synthase (NADPH) small chain: gltD (MSC49_26580).
  L-Glutamate <=> L-Glutamyl 5-phosphate. ATP + L-Glutamate <=> ADP + L-Glutamyl 5-phosphate (R00239, EC 2.7.2.11). Catalysed by glutamate 5-kinase: proB (MSC49_23790).
  L-Glutamate <=> N-Acetyl-L-glutamate. Acetyl-CoA + L-Glutamate <=> CoA + N-Acetyl-L-glutamate (R00259, EC 2.3.1.1). Catalysed by glutamate N-acetyltransferase / amino-acid N-acetyltransferase: argJ (MSC49_34400).
  N-Acetyl-L-glutamate <=> N-Acetyl-L-glutamate 5-phosphate. ATP + N-Acetyl-L-glutamate <=> ADP + N-Acetyl-L-glutamate 5-phosphate (R02649, EC 2.7.2.8). Catalysed by acetylglutamate kinase: argB (MSC49_01730).
  L-Glutamate + L-Aspartate 4-semialdehyde <=> 2-Oxoglutarate + L-2,4-Diaminobutanoate (R06977, EC 2.6.1.76). Catalysed by diaminobutyrate-2-oxoglutarate transaminase: MSC49_21170.
  Uroporphyrinogen I <=> Coproporphyrinogen I. Uroporphyrinogen I <=> Coproporphyrinogen I + 4 CO2 (R04972, EC 4.1.1.37). Catalysed by uroporphyrinogen decarboxylase: hemE.
  Heme <=> Heme O. Heme + H2O + trans,trans-Farnesyl diphosphate <=> Heme O + Diphosphate (R07411, EC 2.5.1.141). Catalysed by heme o synthase: ctaB (MSC49_35650).
  Heme O <=> Heme A. Heme O + H2O + 2 Acceptor <=> Heme A + 2 Reduced acceptor (R07412, EC 1.17.99.9). Catalysed by heme a synthase: ctaA (MSC49_18640).
  3-Phospho-D-glycerate <=> 3-Phospho-D-glyceroyl phosphate. ATP + 3-Phospho-D-glycerate <=> ADP + 3-Phospho-D-glyceroyl phosphate (R01512, EC 2.7.2.3). Catalysed by phosphoglycerate kinase: pgk (MSC49_00180).
  3-Phospho-D-glycerate <=> 3-Phosphonooxypyruvate. 3-Phospho-D-glycerate + NAD+ <=> 3-Phosphonooxypyruvate + NADH + H+ (R01513, EC 1.1.1.95). Catalysed by D-3-phosphoglycerate dehydrogenase / 2-oxoglutarate reductase: serA (MSC49_13750).
  L-Serine <=> Pyruvate. L-Serine <=> Pyruvate + Ammonia (R00220, EC 4.3.1.19). Catalysed by threonine dehydratase: MSC49_11960.
  L-Serine <=> O-Phospho-L-serine. O-Phospho-L-serine + H2O <=> L-Serine + Orthophosphate (R00582, EC 3.1.3.3). Catalysed by phosphoserine phosphatase: serB (MSC49_27550).
  O-Phospho-L-serine <=> 3-Phosphonooxypyruvate. O-Phospho-L-serine + 2-Oxoglutarate <=> 3-Phosphonooxypyruvate + L-Glutamate (R04173, EC 2.6.1.52). Catalysed by phosphoserine aminotransferase: MSC49_13760.
  L-Cystathionine <=> L-Homocysteine. L-Cystathionine + H2O <=> L-Homocysteine + Ammonia + Pyruvate (R01286, EC 4.4.1.13). Catalysed by cysteine-S-conjugate beta-lyase: metC (MSC49_24560).
  L-Homocysteine <=> L-Methionine. 5-Methyltetrahydrofolate + L-Homocysteine <=> Tetrahydrofolate + L-Methionine (R00946, EC 2.1.1.13). Catalysed by 5-methyltetrahydrofolate--homocysteine methyltransferase: metH (MSC49_35210).
  2-(2'-Methylthio)ethylmalic acid <=> 3-(2'-Methylthio)ethylmalic acid (R08620, EC 4.2.1.170). Catalysed by 3-isopropylmalate/(R)-2-methylmalate dehydratase large subunit: leuC2.
  2-Oxo-5-methylthiopentanoic acid <=> Homomethionine. 2-Oxo-5-methylthiopentanoic acid + L-Amino acid <=> Homomethionine + 2-Oxo acid (R08622, EC 2.6.1.-). Catalysed by branched-chain amino acid aminotransferase: MSC49_26590, MSC49_36260.
  D-Glycerate <=> 2-Phospho-D-glycerate. D-Glycerate + ATP <=> 2-Phospho-D-glycerate + ADP (R08572, EC 2.7.1.165). Catalysed by glycerate 2-kinase: MSC49_04590.
  2-Phospho-D-glycerate <=> Phosphoenolpyruvate. 2-Phospho-D-glycerate <=> Phosphoenolpyruvate + H2O (R00658, EC 4.2.1.11). Catalysed by enolase 1/2/3: eno (MSC49_11820).
  2-Phospho-D-glycerate <=> 3-Phospho-D-glycerate (R01518, EC 5.4.2.11). Catalysed by 2,3-bisphosphoglycerate-dependent phosphoglycerate mutase: gpmA (MSC49_18740); 2,3-bisphosphoglycerate-dependent phosphoglycerate mutase: MSC49_33670.
  Ammonia <=> L-Glutamine. L-Glutamine + H2O <=> L-Glutamate + Ammonia (R00256, EC 3.5.1.2, 6.3.5.5). Catalysed by glutaminase: glsA (MSC49_15980); carbamoyl-phosphate synthase large subunit: carB; carbamoyl-phosphate synthase small subunit: carA; phosphoribosylformylglycinamidine synthase subunit PurQ / glutaminase: purQ (MSC49_06240).
  L-Proline <=> (S)-1-Pyrroline-5-carboxylate. L-Proline + NAD+ <=> (S)-1-Pyrroline-5-carboxylate + NADH + H+ (R01248, EC 1.5.1.2). Catalysed by pyrroline-5-carboxylate reductase: proC (MSC49_26690).
  L-Proline <=> (S)-1-Pyrroline-5-carboxylate. L-Proline + NADP+ <=> (S)-1-Pyrroline-5-carboxylate + NADPH + H+ (R01251, EC 1.5.1.2). Catalysed by pyrroline-5-carboxylate reductase: proC.
  L-Proline <=> (S)-1-Pyrroline-5-carboxylate. L-Proline + Quinone <=> (S)-1-Pyrroline-5-carboxylate + Hydroquinone (R01253, EC 1.5.5.2). Catalysed by RHH-type transcriptional regulator, proline utilization regulon repressor / proline dehydrogenase / delta 1-pyrroline-5-carboxylate dehydrogenase: putA (MSC49_08820).
  ATP + Glycerol <=> ADP + sn-Glycerol 3-phosphate (R00847, EC 2.7.1.30). Catalysed by glycerol kinase: glpK (MSC49_06360).
  CDP-diacylglycerol <=> Phosphatidylserine. CDP-diacylglycerol + L-Serine <=> CMP + Phosphatidylserine (R01800, EC 2.7.8.8). Catalysed by CDP-diacylglycerol---serine O-phosphatidyltransferase: pssA (MSC49_16270).
  Phosphatidylserine <=> Phosphatidylethanolamine. Phosphatidylserine <=> Phosphatidylethanolamine + CO2 (R02055, EC 4.1.1.65). Catalysed by phosphatidylserine decarboxylase: psd (MSC49_16280).
  Phosphatidate <=> CDP-diacylglycerol. CTP + Phosphatidate <=> Diphosphate + CDP-diacylglycerol (R01799, EC 2.7.7.41). Catalysed by phosphatidate cytidylyltransferase: cdsA (MSC49_25790).
  Phosphatidate <=> 1-Acyl-sn-glycerol 3-phosphate. Phosphatidate + CoA <=> 1-Acyl-sn-glycerol 3-phosphate + Acyl-CoA (R02241, EC 2.3.1.51). Catalysed by 1-acyl-sn-glycerol-3-phosphate acyltransferase: plsC_1 (MSC49_24940).
  Phosphatidylethanolamine <=> Phosphatidyl-N-methylethanolamine. S-Adenosyl-L-methionine + Phosphatidylethanolamine <=> S-Adenosyl-L-homocysteine + Phosphatidyl-N-methylethanolamine (R02056, EC 2.1.1.17). Catalysed by phosphatidylethanolamine/phosphatidyl-N-methylethanolamine N-methyltransferase: pmtA (MSC49_14230), MSC49_34350.
  Phosphatidyl-N-methylethanolamine <=> Phosphatidyl-N-dimethylethanolamine. S-Adenosyl-L-methionine + Phosphatidyl-N-methylethanolamine <=> S-Adenosyl-L-homocysteine + Phosphatidyl-N-dimethylethanolamine (R03424, EC 2.1.1.71). Catalysed by phosphatidylethanolamine/phosphatidyl-N-methylethanolamine N-methyltransferase: pmtA, MSC49_34350.
  Phosphatidyl-N-dimethylethanolamine <=> Phosphatidylcholine. S-Adenosyl-L-methionine + Phosphatidyl-N-dimethylethanolamine <=> S-Adenosyl-L-homocysteine + Phosphatidylcholine (R01320, EC 2.1.1.71). Catalysed by phosphatidylethanolamine/phosphatidyl-N-methylethanolamine N-methyltransferase: pmtA, MSC49_34350.
  ADP <=> ATP. ATP + NDP <=> ADP + Nucleoside triphosphate (R00331, EC 2.7.4.6). Catalysed by nucleoside-diphosphate kinase: ndk (MSC49_23370).
  L-Ornithine <=> L-Glutamate 5-semialdehyde. L-Ornithine + 2-Oxoglutarate <=> L-Glutamate 5-semialdehyde + L-Glutamate (R00667, EC 2.6.1.13). Catalysed by ornithine--oxo-acid transaminase: rocD (MSC49_09420), MSC49_23970.
  L-Glutamate 5-semialdehyde <=> L-Glutamyl 5-phosphate. L-Glutamate 5-semialdehyde + Orthophosphate + NADP+ <=> L-Glutamyl 5-phosphate + NADPH + H+ (R03313, EC 1.2.1.41). Catalysed by glutamate-5-semialdehyde dehydrogenase: proA (MSC49_13820).
  N-Acetyl-L-glutamate 5-semialdehyde <=> N-Acetyl-L-glutamate 5-phosphate. N-Acetyl-L-glutamate 5-semialdehyde + Orthophosphate + NADP+ <=> N-Acetyl-L-glutamate 5-phosphate + NADPH + H+ (R03443, EC 1.2.1.38). Catalysed by N-acetyl-gamma-glutamyl-phosphate reductase: argC2 (MSC49_18630).
  L-Ornithine <=> Putrescine. L-Ornithine <=> Putrescine + CO2 (R00670, EC 4.1.1.17). Catalysed by ornithine decarboxylase: speF (MSC49_07990), MSC49_13000.
  sn-Glycerol 3-phosphate <=> Glycerone phosphate. sn-Glycerol 3-phosphate + NAD+ <=> Glycerone phosphate + NADH + H+ (R00842, EC 1.1.1.94). Catalysed by glycerol-3-phosphate dehydrogenase (NAD(P)+): gpsA (MSC49_19820).
  sn-Glycerol 3-phosphate <=> Glycerone phosphate. sn-Glycerol 3-phosphate + NADP+ <=> Glycerone phosphate + NADPH + H+ (R00844, EC 1.1.1.94). Catalysed by glycerol-3-phosphate dehydrogenase (NAD(P)+): gpsA.
  sn-Glycerol 3-phosphate <=> Glycerone phosphate. sn-Glycerol 3-phosphate + FAD <=> Glycerone phosphate + FADH2 (R00848, EC 1.1.5.3). Catalysed by glycerol-3-phosphate dehydrogenase subunit C: MSC49_19470.
  sn-Glycerol 3-phosphate <=> 1-Acyl-sn-glycerol 3-phosphate. Acyl phosphate + sn-Glycerol 3-phosphate <=> 1-Acyl-sn-glycerol 3-phosphate + Orthophosphate (R12241, EC 2.3.1.275). Catalysed by acyl phosphate:glycerol-3-phosphate acyltransferase: plsY (MSC49_22480).
  D-Ribulose 5-phosphate <=> D-Xylulose 5-phosphate (R01529, EC 5.1.3.1). Catalysed by ribulose-phosphate 3-epimerase: rpe (MSC49_31280).
  2-Polyprenyl-6-methoxyphenol <=> 2-Polyprenyl-6-methoxy-1,4-benzoquinone. 2-Polyprenyl-6-methoxyphenol + Oxygen <=> 2-Polyprenyl-6-methoxy-1,4-benzoquinone + H2O (R08773, EC 1.14.13.-). Catalysed by 2-octaprenyl-6-methoxyphenol hydroxylase: ubiH.
  2-Polyprenyl-6-methoxy-1,4-benzoquinone <=> 2-Polyprenyl-3-methyl-6-methoxy-1,4-benzoquinone. 2-Polyprenyl-6-methoxy-1,4-benzoquinone + S-Adenosyl-L-methionine <=> 2-Polyprenyl-3-methyl-6-methoxy-1,4-benzoquinone + S-Adenosyl-L-homocysteine (R08774). Catalysed by demethylmenaquinone methyltransferase / 2-methoxy-6-polyprenyl-1,4-benzoquinol methylase: ubiE.
  D-Fructose 6-phosphate <=> D-Fructose 1,6-bisphosphate. ATP + D-Fructose 6-phosphate <=> ADP + D-Fructose 1,6-bisphosphate (R00756, EC 2.7.1.11). Catalysed by ATP-dependent phosphofructokinase / diphosphate-dependent phosphofructokinase: pfp (MSC49_34110).
  D-Fructose 1,6-bisphosphate <=> Glycerone phosphate + D-Glyceraldehyde 3-phosphate (R01068, EC 4.1.2.13). Catalysed by fructose-bisphosphate aldolase, class II: MSC49_31260.
  D-Glyceraldehyde 3-phosphate <=> Glycerone phosphate (R01015, EC 5.3.1.1). Catalysed by triosephosphate isomerase (TIM): tpiA (MSC49_23360).
  D-Glyceraldehyde 3-phosphate <=> 3-Phospho-D-glyceroyl phosphate. D-Glyceraldehyde 3-phosphate + Orthophosphate + NAD+ <=> 3-Phospho-D-glyceroyl phosphate + NADH + H+ (R01061, EC 1.2.1.12). Catalysed by glyceraldehyde 3-phosphate dehydrogenase (phosphorylating): MSC49_00210.
  D-Glyceraldehyde 3-phosphate + D-Fructose 6-phosphate <=> D-Erythrose 4-phosphate + D-Xylulose 5-phosphate. D-Fructose 6-phosphate + D-Glyceraldehyde 3-phosphate <=> D-Erythrose 4-phosphate + D-Xylulose 5-phosphate (R01067, EC 2.2.1.1). Catalysed by transketolase: MSC49_29370, MSC49_29380, MSC49_31250.
  D-Glyceraldehyde 3-phosphate + Sedoheptulose 7-phosphate <=> D-Xylulose 5-phosphate + D-Ribose 5-phosphate. Sedoheptulose 7-phosphate + D-Glyceraldehyde 3-phosphate <=> D-Ribose 5-phosphate + D-Xylulose 5-phosphate (R01641, EC 2.2.1.1). Catalysed by transketolase: MSC49_29370, MSC49_29380, MSC49_31250.
  D-Ribose 5-phosphate <=> 5-Phospho-alpha-D-ribose 1-diphosphate. ATP + D-Ribose 5-phosphate <=> AMP + 5-Phospho-alpha-D-ribose 1-diphosphate (R01049, EC 2.7.6.1). Catalysed by ribose-phosphate pyrophosphokinase: MSC49_08260, prs (MSC49_34310).
  D-Ribose 5-phosphate <=> D-Ribulose 5-phosphate (R01056, EC 5.3.1.6). Catalysed by ribose 5-phosphate isomerase A: rpiA (MSC49_01920).
  D-Fructose 6-phosphate <=> D-Fructose 1,6-bisphosphate. D-Fructose 1,6-bisphosphate + H2O <=> D-Fructose 6-phosphate + Orthophosphate (R00762, EC 3.1.3.11). Catalysed by fructose-1,6-bisphosphatase II / sedoheptulose-1,7-bisphosphatase: MSC49_29630.
  D-Fructose 6-phosphate <=> D-Fructose 1,6-bisphosphate. Diphosphate + D-Fructose 6-phosphate <=> Orthophosphate + D-Fructose 1,6-bisphosphate (R00764, EC 2.7.1.90). Catalysed by ATP-dependent phosphofructokinase / diphosphate-dependent phosphofructokinase: pfp.
  2-Oxoadipate <=> Glutaryl-CoA. 2-Oxoadipate + CoA + NAD+ <=> Glutaryl-CoA + CO2 + NADH + H+ (R01933, EC 1.2.1.-). Catalysed by dihydrolipoyl dehydrogenase: lpdA2, lpdA1; 2-oxoglutarate dehydrogenase E2 component (dihydrolipoamide succinyltransferase): sucB2.
  Indole <=> L-Tryptophan. L-Serine + Indole <=> L-Tryptophan + H2O (R00674, EC 4.2.1.20). Catalysed by tryptophan synthase alpha chain: trpA; tryptophan synthase beta chain: trpB.
  Propanoyl-CoA <=> (S)-Methylmalonyl-CoA. ATP + Propanoyl-CoA + HCO3- <=> ADP + Orthophosphate + (S)-Methylmalonyl-CoA (R01859, EC 6.4.1.3). Catalysed by propionyl-CoA carboxylase alpha subunit: pccA (MSC49_22850); propionyl-CoA carboxylase beta subunit: MSC49_34060.
  Prephenate <=> 3-(4-Hydroxyphenyl)pyruvate. Prephenate + NAD+ <=> 3-(4-Hydroxyphenyl)pyruvate + CO2 + NADH + H+ (R01728, EC 1.3.1.12). Catalysed by cyclohexadieny/prephenate dehydrogenase: tyrC.
  Isocitrate <=> Oxalosuccinate. Isocitrate + NADP+ <=> Oxalosuccinate + NADPH + H+ (R01899, EC 1.1.1.42). Catalysed by isocitrate dehydrogenase: icdA (MSC49_24790).
  Oxalosuccinate <=> 2-Oxoglutarate. Oxalosuccinate <=> 2-Oxoglutarate + CO2 (R00268, EC 1.1.1.42). Catalysed by isocitrate dehydrogenase: icdA.
  (S)-Malate <=> Fumarate. (S)-Malate <=> Fumarate + H2O (R01082, EC 4.2.1.2). Catalysed by fumarate hydratase, class II: fumC1 (MSC49_05860).
  D-Glucose 1-phosphate <=> alpha-D-Glucose 6-phosphate (R00959, EC 5.4.2.2). Catalysed by phosphomannomutase / phosphoglucomutase: MSC49_26260.
  alpha-D-Glucose 6-phosphate <=> beta-D-Glucose 6-phosphate (R02739, EC 5.3.1.9). Catalysed by glucose-6-phosphate isomerase: pgi (MSC49_20740).
  alpha-D-Glucose 6-phosphate <=> beta-D-Fructose 6-phosphate (R02740, EC 5.3.1.9). Catalysed by glucose-6-phosphate isomerase: pgi.
  alpha-D-Glucose 6-phosphate <=> D-Fructose 6-phosphate (R13199, EC 5.3.1.9). Catalysed by glucose-6-phosphate isomerase: pgi.
  D-Glucose 1-phosphate <=> D-Glucose 6-phosphate (R08639, EC 5.4.2.2). Catalysed by phosphomannomutase / phosphoglucomutase: MSC49_26260.
  D-Glucose 6-phosphate <=> D-Fructose 6-phosphate (R00771, EC 5.3.1.9). Catalysed by glucose-6-phosphate isomerase: pgi.
  1D-myo-Inositol 3-phosphate <=> myo-Inositol. 1D-myo-Inositol 3-phosphate + H2O <=> myo-Inositol + Orthophosphate (R01187, EC 3.1.3.25). Catalysed by myo-inositol-1(or 4)-monophosphatase: MSC49_22640, MSC49_36000.
  1-Hydroxy-1,2-dihydrolycopene <=> 3,4-Dihydroanhydrorhodovibrin. 1-Hydroxy-1,2-dihydrolycopene + S-Adenosyl-L-methionine <=> 3,4-Dihydroanhydrorhodovibrin + S-Adenosyl-L-homocysteine (R07527, EC 2.1.1.210). Catalysed by demethylspheroidene O-methyltransferase: MSC49_06020.
  3',4'-Dihydrorhodovibrin <=> 3,4,3',4'-Tetrahydrospirilloxanthin. 3',4'-Dihydrorhodovibrin + S-Adenosyl-L-methionine <=> 3,4,3',4'-Tetrahydrospirilloxanthin + S-Adenosyl-L-homocysteine (R07529, EC 2.1.1.210). Catalysed by demethylspheroidene O-methyltransferase: MSC49_06020.
  L-Homoserine <=> O-Succinyl-L-homoserine. Succinyl-CoA + L-Homoserine <=> CoA + O-Succinyl-L-homoserine (R01777, EC 2.3.1.46). Catalysed by homoserine O-acetyltransferase/O-succinyltransferase: metX (MSC49_07730).
  Succinate <=> Succinyl-CoA. ATP + Succinate + CoA <=> ADP + Orthophosphate + Succinyl-CoA (R00405, EC 6.2.1.5). Catalysed by succinyl-CoA synthetase alpha subunit: sucD (MSC49_15150); succinyl-CoA synthetase beta subunit: sucC_2 (MSC49_14320).
  Succinate <=> Fumarate. Quinone + Succinate <=> Hydroquinone + Fumarate (R02164, EC 1.3.5.1). Catalysed by succinate dehydrogenase flavoprotein subunit: sdhA (MSC49_18230); succinate dehydrogenase iron-sulfur subunit: sdhB (MSC49_18260); succinate dehydrogenase cytochrome b subunit: MSC49_18210; succinate dehydrogenase membrane anchor subunit: sdhD (MSC49_18220).
  L-Threonine <=> 2-Oxobutanoate. L-Threonine <=> 2-Oxobutanoate + Ammonia (R00996, EC 4.3.1.19). Catalysed by threonine dehydratase: MSC49_11960.
  beta-Citronellol <=> (R)-(+)-Citronellal. beta-Citronellol + NAD+ <=> (R)-(+)-Citronellal + NADH + H+ (R10125, EC 1.1.1.-). Catalysed by citronellol/citronellal dehydrogenase: MSC49_19190.
  Penicillin <=> 6-Aminopenicillanate. Penicillin + H2O <=> Carboxylate + 6-Aminopenicillanate (R02170, EC 3.5.1.11). Catalysed by penicillin G amidase: MSC49_21100.
  Penicillin <=> Penicilloic acid. Penicillin + H2O <=> Penicilloic acid (R06363, EC 3.5.2.6). Catalysed by beta-lactamase class A: MSC49_04980.
  Fe-coproporphyrin III <=> Coproporphyrin III. Fe-coproporphyrin III + 2 H+ <=> Coproporphyrin III + Fe2+ (R11329, EC 4.99.1.9). Catalysed by protoporphyrin/coproporphyrin ferrochelatase: hemH.
  Aminofructose 6-phosphate <=> Iminoerythrose 4-phosphate. Aminofructose 6-phosphate + D-Ribose 5-phosphate <=> Iminoerythrose 4-phosphate + Sedoheptulose 7-phosphate (R06590, EC 2.2.1.1). Catalysed by transketolase: MSC49_29370, MSC49_29380, MSC49_31250.
  AMP <=> ADP. ATP + AMP <=> 2 ADP (R00127, EC 2.7.4.3). Catalysed by adenylate kinase: adk (MSC49_34760).
  IMP <=> 1-(5'-Phosphoribosyl)-5-formamido-4-imidazolecarboxamide. IMP + H2O <=> 1-(5'-Phosphoribosyl)-5-formamido-4-imidazolecarboxamide (R01127, EC 3.5.4.10). Catalysed by phosphoribosylaminoimidazolecarboxamide formyltransferase / IMP cyclohydrolase: purH (MSC49_30560).
  IMP <=> Xanthosine 5'-phosphate. IMP + NAD+ + H2O <=> Xanthosine 5'-phosphate + NADH + H+ (R01130, EC 1.1.1.205). Catalysed by IMP dehydrogenase: guaB (MSC49_22200).
  Xanthosine 5'-phosphate <=> Xanthine. Xanthosine 5'-phosphate + Diphosphate <=> Xanthine + 5-Phospho-alpha-D-ribose 1-diphosphate (R02142, EC 2.4.2.22). Catalysed by xanthine phosphoribosyltransferase: gpt (MSC49_13490).
  Xanthosine 5'-phosphate <=> Xanthosine. Xanthosine 5'-phosphate + H2O <=> Xanthosine + Orthophosphate (R02719, EC 3.1.3.5). Catalysed by 5'/3'-nucleotidase: surE (MSC49_25120).
  Xanthosine <=> Xanthine. Xanthosine + Orthophosphate <=> Xanthine + alpha-D-Ribose 1-phosphate (R02297, EC 2.4.2.1). Catalysed by purine-nucleoside phosphorylase: deoD (MSC49_26070).
  Sulfate <=> Adenylyl sulfate. ATP + Sulfate <=> Diphosphate + Adenylyl sulfate (R00529, EC 2.7.7.4). Catalysed by bifunctional enzyme CysN/CysC: MSC49_11750; sulfate adenylyltransferase subunit 2: cysD (MSC49_11740).
  N-Acetylornithine <=> L-Ornithine. N-Acetylornithine + H2O <=> Acetate + L-Ornithine (R00669, EC 3.5.1.16). Catalysed by acetylornithine deacetylase: MSC49_27110.
  Ethanol <=> Acetaldehyde. Ethanol + NADP+ <=> Acetaldehyde + NADPH + H+ (R00746, EC 1.1.1.2). Catalysed by alcohol dehydrogenase (NADP+): MSC49_14740.
  Ethanol <=> Acetaldehyde. Ethanol + NAD+ <=> Acetaldehyde + NADH + H+ (R00754, EC 1.1.1.1). Catalysed by alcohol dehydrogenase, propanol-preferring: MSC49_34170.
  5-Phosphoribosylamine <=> 5-Phospho-alpha-D-ribose 1-diphosphate. 5-Phosphoribosylamine + Diphosphate + L-Glutamate <=> L-Glutamine + 5-Phospho-alpha-D-ribose 1-diphosphate + H2O (R01072, EC 2.4.2.14). Catalysed by amidophosphoribosyltransferase: purF (MSC49_17950).
  L-Leucine <=> 4-Methyl-2-oxopentanoate. L-Leucine + 2-Oxoglutarate <=> 4-Methyl-2-oxopentanoate + L-Glutamate (R01090, EC 2.6.1.42). Catalysed by branched-chain amino acid aminotransferase: MSC49_26590, MSC49_36260.
  Butanoyl-CoA <=> Crotonoyl-CoA. Butanoyl-CoA + FAD <=> FADH2 + Crotonoyl-CoA (R01175, EC 1.3.8.7). Catalysed by acyl-CoA dehydrogenase: acd_1 (MSC49_27250).
  Apo-[acyl-carrier protein] <=> Acyl-carrier protein. CoA + Apo-[acyl-carrier protein] <=> Adenosine 3',5'-bisphosphate + Acyl-carrier protein (R01625, EC 2.7.8.7). Catalysed by holo-[acyl-carrier protein] synthase: acpS (MSC49_02150).
  (S)-3-Hydroxybutanoyl-CoA <=> Acetoacetyl-CoA. (S)-3-Hydroxybutanoyl-CoA + NAD+ <=> Acetoacetyl-CoA + NADH + H+ (R01975, EC 1.1.1.35). Catalysed by 3-hydroxyacyl-CoA dehydrogenase / enoyl-CoA hydratase / 3-hydroxybutyryl-CoA epimerase: fadB (MSC49_35300).
  N-Acetylornithine <=> N-Acetyl-L-glutamate 5-semialdehyde. N-Acetylornithine + 2-Oxoglutarate <=> N-Acetyl-L-glutamate 5-semialdehyde + L-Glutamate (R02283, EC 2.6.1.11). Catalysed by acetylornithine/N-succinyldiaminopimelate aminotransferase: argD_1 (MSC49_08570), argD_2 (MSC49_38150).
  (R,R)-Butane-2,3-diol <=> (R)-Acetoin. (R,R)-Butane-2,3-diol + NAD+ <=> (R)-Acetoin + NADH + H+ (R02946, EC 1.1.1.4). Catalysed by (R,R)-butanediol dehydrogenase / meso-butanediol dehydrogenase / diacetyl reductase: MSC49_16470.
  (S)-3-Hydroxybutanoyl-CoA <=> Crotonoyl-CoA. (S)-3-Hydroxybutanoyl-CoA <=> Crotonoyl-CoA + H2O (R03026, EC 4.2.1.17). Catalysed by enoyl-CoA hydratase: MSC49_30920; 3-hydroxyacyl-CoA dehydrogenase / enoyl-CoA hydratase / 3-hydroxybutyryl-CoA epimerase: fadB.
  (S)-2-Methylbutanoyl-CoA <=> 2-Methylbut-2-enoyl-CoA. (S)-2-Methylbutanoyl-CoA + Acceptor <=> 2-Methylbut-2-enoyl-CoA + Reduced acceptor (R03172, EC 1.3.8.7). Catalysed by acyl-CoA dehydrogenase: acd_1.
  Links (S)-2-Methylbutanoyl-CoA and CoA. (S)-2-Methylbutanoyl-CoA + Enzyme N6-(dihydrolipoyl)lysine <=> CoA + [Dihydrolipoyllysine-residue (2-methylpropanoyl)transferase] S-(2-methylbutanoyl)dihydrolipoyllysine (R03174, EC 2.3.1.168). Catalysed by 2-oxoisovalerate dehydrogenase E2 component (dihydrolipoyl transacylase): MSC49_08710.
  5-Phosphoribosylamine <=> 5'-Phosphoribosylglycinamide. ATP + 5-Phosphoribosylamine + Glycine <=> ADP + Orthophosphate + 5'-Phosphoribosylglycinamide (R04144, EC 6.3.4.13). Catalysed by phosphoribosylamine---glycine ligase: purD (MSC49_00460).
  5'-Phosphoribosylglycinamide <=> 5'-Phosphoribosyl-N-formylglycinamide. 10-Formyltetrahydrofolate + 5'-Phosphoribosylglycinamide <=> Tetrahydrofolate + 5'-Phosphoribosyl-N-formylglycinamide (R04325, EC 2.1.2.2). Catalysed by phosphoribosylglycinamide formyltransferase 1: purN (MSC49_23400).
  5'-Phosphoribosyl-N-formylglycinamide <=> 2-(Formamido)-N1-(5'-phosphoribosyl)acetamidine. ATP + 5'-Phosphoribosyl-N-formylglycinamide + L-Glutamine + H2O <=> ADP + Orthophosphate + 2-(Formamido)-N1-(5'-phosphoribosyl)acetamidine + L-Glutamate (R04463, EC 6.3.5.3). Catalysed by phosphoribosylformylglycinamidine synthase subunit PurS: purS (MSC49_06250); phosphoribosylformylglycinamidine synthase subunit PurQ / glutaminase: purQ; phosphoribosylformylglycinamidine synthase subunit PurL: purL (MSC49_02880).
  2-(Formamido)-N1-(5'-phosphoribosyl)acetamidine <=> Aminoimidazole ribotide. ATP + 2-(Formamido)-N1-(5'-phosphoribosyl)acetamidine <=> ADP + Orthophosphate + Aminoimidazole ribotide (R04208, EC 6.3.3.1). Catalysed by phosphoribosylformylglycinamidine cyclo-ligase: purM (MSC49_23410).
  Aminoimidazole ribotide <=> 5-Carboxyamino-1-(5-phospho-D-ribosyl)imidazole. ATP + Aminoimidazole ribotide + HCO3- <=> ADP + Orthophosphate + 5-Carboxyamino-1-(5-phospho-D-ribosyl)imidazole (R07404, EC 6.3.4.18). Catalysed by 5-(carboxyamino)imidazole ribonucleotide synthase: purK (MSC49_22830).
  5-Carboxyamino-1-(5-phospho-D-ribosyl)imidazole <=> 1-(5-Phospho-D-ribosyl)-5-amino-4-imidazolecarboxylate (R07405, EC 5.4.99.18). Catalysed by 5-(carboxyamino)imidazole ribonucleotide mutase: purE (MSC49_22820).
  1-(5-Phospho-D-ribosyl)-5-amino-4-imidazolecarboxylate <=> 1-(5'-Phosphoribosyl)-5-amino-4-(N-succinocarboxamide)-imidazole. ATP + 1-(5-Phospho-D-ribosyl)-5-amino-4-imidazolecarboxylate + L-Aspartate <=> ADP + Orthophosphate + 1-(5'-Phosphoribosyl)-5-amino-4-(N-succinocarboxamide)-imidazole (R04591, EC 6.3.2.6). Catalysed by phosphoribosylaminoimidazole-succinocarboxamide synthase: purC1 (MSC49_07880).
  1-(5'-Phosphoribosyl)-5-amino-4-(N-succinocarboxamide)-imidazole <=> 1-(5'-Phosphoribosyl)-5-amino-4-imidazolecarboxamide. 1-(5'-Phosphoribosyl)-5-amino-4-(N-succinocarboxamide)-imidazole <=> Fumarate + 1-(5'-Phosphoribosyl)-5-amino-4-imidazolecarboxamide (R04559, EC 4.3.2.2). Catalysed by adenylosuccinate lyase: purB (MSC49_00070).
  1-(5'-Phosphoribosyl)-5-amino-4-imidazolecarboxamide <=> 1-(5'-Phosphoribosyl)-5-formamido-4-imidazolecarboxamide. 10-Formyltetrahydrofolate + 1-(5'-Phosphoribosyl)-5-amino-4-imidazolecarboxamide <=> Tetrahydrofolate + 1-(5'-Phosphoribosyl)-5-formamido-4-imidazolecarboxamide (R04560, EC 2.1.2.3). Catalysed by phosphoribosylaminoimidazolecarboxamide formyltransferase / IMP cyclohydrolase: purH.
  (2S,3S)-3-Hydroxy-2-methylbutanoyl-CoA <=> 2-Methylacetoacetyl-CoA. (2S,3S)-3-Hydroxy-2-methylbutanoyl-CoA + NAD+ <=> 2-Methylacetoacetyl-CoA + NADH + H+ (R04203, EC 1.1.1.35). Catalysed by 3-hydroxyacyl-CoA dehydrogenase / enoyl-CoA hydratase / 3-hydroxybutyryl-CoA epimerase: fadB.
  (2S,3S)-3-Hydroxy-2-methylbutanoyl-CoA <=> 2-Methylbut-2-enoyl-CoA. (2S,3S)-3-Hydroxy-2-methylbutanoyl-CoA <=> 2-Methylbut-2-enoyl-CoA + H2O (R04204, EC 4.2.1.17). Catalysed by enoyl-CoA hydratase: MSC49_30920; 3-hydroxyacyl-CoA dehydrogenase / enoyl-CoA hydratase / 3-hydroxybutyryl-CoA epimerase: fadB.
  2-Octaprenyl-6-methoxy-1,4-benzoquinone <=> 2-Octaprenyl-3-methyl-6-methoxy-1,4-benzoquinone. 2-Octaprenyl-6-methoxy-1,4-benzoquinone + S-Adenosyl-L-methionine <=> 2-Octaprenyl-3-methyl-6-methoxy-1,4-benzoquinone + S-Adenosyl-L-homocysteine (R04990). Catalysed by demethylmenaquinone methyltransferase / 2-methoxy-6-polyprenyl-1,4-benzoquinol methylase: ubiE.
  2-Octaprenyl-3-methyl-5-hydroxy-6-methoxy-1,4-benzoquinone <=> Ubiquinone-8. 2-Octaprenyl-3-methyl-5-hydroxy-6-methoxy-1,4-benzoquinone + S-Adenosyl-L-methionine <=> Ubiquinone-8 + S-Adenosyl-L-homocysteine (R05614, EC 2.1.1.64). Catalysed by 2-polyprenyl-6-hydroxyphenyl methylase / 3-demethylubiquinone-9 3-methyltransferase: ubiG.
  Diplopterol <=> Squalene. Squalene + H2O <=> Diplopterol (R07323, EC 4.2.1.129). Catalysed by squalene-hopene/tetraprenyl-beta-curcumene cyclase: shc (MSC49_00950).
  Ethanol <=> Acetaldehyde. Ethanol + 2 Ferricytochrome cL <=> Acetaldehyde + 2 Ferrocytochrome cL + 2 H+ (R09127, EC 1.1.2.7). Catalysed by methanol dehydrogenase (cytochrome c) subunit 1: mxaF'_1 (MSC49_09370); methanol dehydrogenase (cytochrome c) subunit 2: MSC49_09340.
  meso-2,3-Butanediol <=> (S)-Acetoin. meso-2,3-Butanediol + NAD+ <=> (S)-Acetoin + NADH + H+ (R10504, EC 1.1.1.-). Catalysed by (R,R)-butanediol dehydrogenase / meso-butanediol dehydrogenase / diacetyl reductase: MSC49_16470.
  UDP-glucose <=> D-Glucose 1-phosphate. UTP + D-Glucose 1-phosphate <=> Diphosphate + UDP-glucose (R00289, EC 2.7.7.9). Catalysed by UTP--glucose-1-phosphate uridylyltransferase: exoN (MSC49_21650).
  D-Fructose <=> D-Fructose 6-phosphate. ATP + D-Fructose <=> ADP + D-Fructose 6-phosphate (R00760, EC 2.7.1.4). Catalysed by fructokinase: MSC49_33540.
  UDP-glucose <=> alpha,alpha'-Trehalose 6-phosphate. UDP-glucose + alpha-D-Glucose 6-phosphate <=> UDP + alpha,alpha'-Trehalose 6-phosphate (R02737, EC 2.4.1.15). Catalysed by trehalose 6-phosphate synthase: otsA (MSC49_08850).
  alpha,alpha'-Trehalose 6-phosphate <=> alpha,alpha-Trehalose. alpha,alpha'-Trehalose 6-phosphate + H2O <=> alpha,alpha-Trehalose + Orthophosphate (R02778, EC 3.1.3.12). Catalysed by trehalose 6-phosphate phosphatase: otsB (MSC49_08830).
  (S)-3-Methyl-2-oxopentanoic acid + Enzyme N6-(lipoyl)lysine <=> [Dihydrolipoyllysine-residue (2-methylpropanoyl)transferase] S-(2-methylbutanoyl)dihydrolipoyllysine + CO2 (R04225, EC 1.2.4.4). Catalysed by 2-oxoisovalerate dehydrogenase E1 component subunit alpha: MSC49_08730; 2-oxoisovalerate dehydrogenase E1 component subunit beta: pdhB (MSC49_08720).
  Prephytoene diphosphate <=> all-trans-Phytoene + Diphosphate (R07270, EC 2.5.1.32). Catalysed by 15-cis-phytoene synthase: crtB.
  Enzyme N6-(dihydrolipoyl)lysine + NAD+ <=> Enzyme N6-(lipoyl)lysine + NADH + H+ (R07618, EC 1.8.1.4). Catalysed by dihydrolipoyl dehydrogenase: lpdA2, lpdA1.

## Other genes on the map
  hss (MSC49_34570): homospermidine synthase [K00808; EC 2.5.1.44]
  ppdK (MSC49_19780): pyruvate, phosphate dikinase [K01006; EC 2.7.9.1]
  glpE (MSC49_17460): thiosulfate sulfurtransferase GlpE [K02439; EC 2.8.1.1]
  plsX (MSC49_18030): phosphate acyltransferase [K03621; EC 2.3.1.274]
  pvdA (MSC49_38640): L-ornithine N(5)-monooxygenase [K10531; EC 1.14.13.195, 1.14.13.196]

## Modules complete in this genome
  Valine/isoleucine biosynthesis, pyruvate => valine / 2-oxobutanoate => isoleucine (M00019)
  Cysteine biosynthesis, serine => cysteine (M00021)
  Shikimate pathway, phosphoenolpyruvate + erythrose-4P => chorismate (M00022)
  Tryptophan biosynthesis, chorismate => tryptophan (M00023)
  Histidine biosynthesis, PRPP => histidine (M00026)
  Threonine biosynthesis, aspartate => homoserine => threonine (M00018)
  Leucine biosynthesis, 2-oxoisovalerate => 2-oxoisocaproate (M00432)
  dTDP-L-Rha biosynthesis, Glc-1P => dTDP-L-Rha (M00793)
  Ornithine-ammonia cycle (M00978)

## Related pathways
  Glycolysis / Gluconeogenesis; Citrate cycle (TCA cycle); Pentose phosphate pathway; Ascorbate and aldarate metabolism; Ubiquinone and other terpenoid-quinone biosynthesis; Arginine biosynthesis; Purine metabolism; Alanine, aspartate and glutamate metabolism; Glycine, serine and threonine metabolism; Monobactam biosynthesis; Cysteine and methionine metabolism; Valine, leucine and isoleucine degradation; Valine, leucine and isoleucine biosynthesis; Lysine biosynthesis; Penicillin and cephalosporin biosynthesis; Carbapenem biosynthesis; Histidine metabolism; Tryptophan metabolism; Phenylalanine, tyrosine and tryptophan biosynthesis; Novobiocin biosynthesis; Phenazine biosynthesis; Phosphonate and phosphinate metabolism; Cyanoamino acid metabolism; Starch and sucrose metabolism; Streptomycin biosynthesis; Polyketide sugar unit biosynthesis; Acarbose and validamycin biosynthesis; Glycerophospholipid metabolism; Glyoxylate and dicarboxylate metabolism; Butanoate metabolism; Riboflavin metabolism; Pantothenate and CoA biosynthesis; Porphyrin metabolism; Terpenoid backbone biosynthesis; Carotenoid biosynthesis; Sesquiterpenoid and triterpenoid biosynthesis; Biosynthesis of various plant secondary metabolites; Biosynthesis of siderophore group nonribosomal peptides
